Model Exported from COBRA Toolbox (Ampholyt/ppa-yli-comparison): Histidine Metabolism
Organism: Yarrowia lipolytica CLIB122
16 reactions and 16 genes.

- H2O + Allantoin <-> H + Allantoate in the cytoplasm. allantoinase reversible reaction, encoded by COBRAProtein605 [YALI0F23243g].
- H2O + Allantoate <-> Ureidoglycolate + Urea in the cytoplasm. Allantoate amidinohydrolase reversible (EC 3.5.3.4), encoded by COBRAProtein309 [YALI0D18337g].
- H2O + 2 H + Ureidoglycolate <-> CO2 + Glyoxylate + 2 Ammonium in the cytoplasm. Ureidoglycolate hydrolase, encoded by COBRAProtein542 [YALI0F06710g].
- ATP + L_Histidine + tRNA His -> AMP + Diphosphate + L Histidyl tRNA His in the mitochondrion. histidyl tRNA synthetase mitochondrial (EC 6.1.1.21), encoded by COBRAProtein398 [YALI0E13123g].
- ATP + alpha D Ribose 5 phosphate <-> H + AMP + 5 Phospho alpha D ribose 1 diphosphate in the cytoplasm. phosphoribosylpyrophosphate synthetase (EC 2.7.6.1), encoded by COBRAProtein56 [YALI0B00836g] or COBRAProtein101 [YALI0B13552g] or COBRAProtein489 [YALI0E32351g] or COBRAProtein616 [YALI0F25047g].
- ATP + 5 Phospho alpha D ribose 1 diphosphate -> Diphosphate + 1 5 Phosphoribosyl ATP in the cytoplasm. ATP phosphoribosyltransferase (EC 2.4.2.17), encoded by COBRAProtein167 [YALI0C05170g].
- H2O + 1 5 Phosphoribosyl ATP -> H + Diphosphate + 1 5 Phosphoribosyl AMP in the cytoplasm. phosphoribosyl ATP pyrophosphatase (EC 3.6.1.31), encoded by COBRAProtein37 [YALI0A15950g].
- H2O + 1 5 Phosphoribosyl AMP -> 1 5 Phosphoribosyl 5 5 phosphoribosylamino methylideneaminoimidazole 4 carboxamide in the cytoplasm. phosphoribosyl AMP cyclohydrolase (EC 3.5.4.19), encoded by COBRAProtein37 [YALI0A15950g].
- 1 5 Phosphoribosyl 5 5 phosphoribosylamino methylideneaminoimidazole 4 carboxamide -> 5 5 phospho 1 deoxyribulos 1 ylamino methylideneamino 1 5 phosphoribosyl imidazole 4 carboxamide in the cytoplasm. 1 5 phosphoribosyl 5 5 phosphoribosylamino methylideneamino imidazole 4 carboxamide isomerase irreversible, encoded by COBRAProtein533 [YALI0F05192g].
- L_Glutamine + 5 5 phospho 1 deoxyribulos 1 ylamino methylideneamino 1 5 phosphoribosyl imidazole 4 carboxamide -> H + L_Glutamate + 5 Amino 1 5 Phospho D ribosyl imidazole 4 carboxamide + D erythro 1 Imidazol 4 yl glycerol 3 phosphate in the cytoplasm. Imidazole glycerol 3 phosphate synthase (EC 2.4.2.-, 4.1.3.-, 4.3.2.), encoded by COBRAProtein180 [YALI0C07128g].
- D erythro 1 Imidazol 4 yl glycerol 3 phosphate -> H2O + 3 Imidazol 4 yl 2 oxopropyl phosphate in the cytoplasm. imidazoleglycerol phosphate dehydratase (EC 4.2.1.19), encoded by COBRAProtein499 [YALI0E33957g].
- L_Glutamate + 3 Imidazol 4 yl 2 oxopropyl phosphate -> 2_Oxoglutarate + L Histidinol phosphate in the cytoplasm. histidinol phosphate transaminase (EC 2.6.1.9), encoded by COBRAProtein349 [YALI0E01254g].
- H2O + L Histidinol phosphate -> Phosphate + L_Histidinol in the cytoplasm. histidinol phosphatase (EC 3.1.3.15), encoded by COBRAProtein367 [YALI0E05049g].
- H2O + 2 Nicotinamide adenine dinucleotide + L_Histidinol -> 3 H + 2 Nicotinamide adenine dinucleotide reduced + L_Histidine in the cytoplasm. histidinol dehydrogenase (EC 1.1.1.23), encoded by COBRAProtein37 [YALI0A15950g].
- S Adenosyl L methionine + L_Histidine -> H + S Adenosyl L homocysteine + N pai Methyl L histidine in the cytoplasm. hnRNP arginine N methyltransferase (EC 2.1.1.-), encoded by COBRAProtein435 [YALI0E18282g].
- ATP + L_Histidine + tRNA His -> AMP + Diphosphate + L Histidyl tRNA His in the cytoplasm. Histidyl tRNA synthetase (EC 6.1.1.21), encoded by COBRAProtein398 [YALI0E13123g].

Genes: COBRAProtein309, COBRAProtein605, COBRAProtein435, COBRAProtein167, COBRAProtein37, COBRAProtein367, COBRAProtein398, COBRAProtein349, COBRAProtein180, COBRAProtein499, COBRAProtein533, COBRAProtein56, COBRAProtein101, COBRAProtein489, COBRAProtein616, COBRAProtein542